A KEGG organism pathway
Organism: Pseudomonas sp. VLB120 (Prokaryotes > Bacteria > other Gammaproteobacteria > Pseudomonas)
Projected from a reference pathway through KEGG orthologs, so not all of it need apply to this organism.
Only part of this genome's gene assignments is listed here.

## Reaction sequence 1
1) GTP => Formamidopyrimidine nucleoside triphosphate. GTP + H2O <=> Formamidopyrimidine nucleoside triphosphate (R00428, EC 3.5.4.16). Catalysed by GTP cyclohydrolase IA: folE (PVLB_06755), PVLB_18615; GTP cyclohydrolase IB: PVLB_25410.
2) Formamidopyrimidine nucleoside triphosphate => 2,5-Diaminopyrimidine nucleoside triphosphate. Formamidopyrimidine nucleoside triphosphate + H2O <=> 2,5-Diaminopyrimidine nucleoside triphosphate + Formate (R05046, EC 3.5.4.16). Catalysed by GTP cyclohydrolase IA: folE, PVLB_18615; GTP cyclohydrolase IB: PVLB_25410.
3) 2,5-Diaminopyrimidine nucleoside triphosphate <=> 2,5-Diamino-6-(5'-triphosphoryl-3',4'-trihydroxy-2'-oxopentyl)-amino-4-oxopyrimidine (R05048, EC 3.5.4.16). Catalysed by GTP cyclohydrolase IA: folE, PVLB_18615; GTP cyclohydrolase IB: PVLB_25410.
4) 2,5-Diamino-6-(5'-triphosphoryl-3',4'-trihydroxy-2'-oxopentyl)-amino-4-oxopyrimidine => 7,8-Dihydroneopterin 3'-triphosphate. 7,8-Dihydroneopterin 3'-triphosphate + H2O <=> 2,5-Diamino-6-(5'-triphosphoryl-3',4'-trihydroxy-2'-oxopentyl)-amino-4-oxopyrimidine (R04639, EC 3.5.4.16). Catalysed by GTP cyclohydrolase IA: folE, PVLB_18615; GTP cyclohydrolase IB: PVLB_25410.
5) 7,8-Dihydroneopterin 3'-triphosphate => 6-Carboxy-5,6,7,8-tetrahydropterin. 7,8-Dihydroneopterin 3'-triphosphate + H2O <=> 6-Carboxy-5,6,7,8-tetrahydropterin + Acetaldehyde + Triphosphate (R09959, EC 4.1.2.50). Catalysed by 6-pyruvoyltetrahydropterin/6-carboxytetrahydropterin synthase: PVLB_08415.
6) 6-Carboxy-5,6,7,8-tetrahydropterin => 7-Carboxy-7-carbaguanine. 6-Carboxy-5,6,7,8-tetrahydropterin <=> 7-Carboxy-7-carbaguanine + Ammonia (R10002, EC 4.3.99.3). Catalysed by 7-carboxy-7-deazaguanine synthase: PVLB_19065.
7) 7-Carboxy-7-carbaguanine => 7-Cyano-7-carbaguanine. 2 ATP + Ammonia + 7-Carboxy-7-carbaguanine <=> 2 AMP + 2 Diphosphate + 7-Cyano-7-carbaguanine (R09978, EC 6.3.4.20). Catalysed by 7-cyano-7-deazaguanine synthase: PVLB_19060.
8) 7-Cyano-7-carbaguanine => 7-Aminomethyl-7-carbaguanine. 7-Aminomethyl-7-carbaguanine + 2 NADP+ <=> 7-Cyano-7-carbaguanine + 2 NADPH + 2 H+ (R07605, EC 1.7.1.13). Catalysed by 7-cyano-7-deazaguanine reductase: queF (PVLB_08010).

## Reaction sequence 2
1) GTP => (8S)-3',8-Cyclo-7,8-dihydroguanosine 5'-triphosphate. GTP + S-Adenosyl-L-methionine + Reduced acceptor <=> (8S)-3',8-Cyclo-7,8-dihydroguanosine 5'-triphosphate + 5'-Deoxyadenosine + L-Methionine + Acceptor (R09394, EC 4.1.99.22). Catalysed by GTP 3',8-cyclase: PVLB_07230, moaA (PVLB_18470).
2) (8S)-3',8-Cyclo-7,8-dihydroguanosine 5'-triphosphate => Precursor Z. (8S)-3',8-Cyclo-7,8-dihydroguanosine 5'-triphosphate + H2O <=> Precursor Z + Diphosphate (R11372, EC 4.6.1.17). Catalysed by cyclic pyranopterin monophosphate synthase: moaC (PVLB_04285).
3) Precursor Z => Molybdopterin. Precursor Z + 2 Thiocarboxy-[sulfur-carrier protein] <=> Molybdopterin + 2 Sulfur-carrier protein (R09395, EC 2.8.1.12). Catalysed by molybdopterin synthase catalytic subunit: PVLB_04295.
4) Molybdopterin => Adenylated molybdopterin. ATP + Molybdopterin <=> Diphosphate + Adenylated molybdopterin (R09726, EC 2.7.7.75). Catalysed by molybdopterin adenylyltransferase: PVLB_07820, PVLB_18480.
5) Adenylated molybdopterin => Molybdoenzyme molybdenum cofactor. Adenylated molybdopterin + Molybdate <=> Molybdoenzyme molybdenum cofactor + AMP + H2O (R09735, EC 2.10.1.1). Catalysed by molybdopterin molybdotransferase: PVLB_07825.

## Reaction sequence 3 (genes listed for only part of it)
1) GTP => Formamidopyrimidine nucleoside triphosphate. Reaction R00428 (folE, PVLB_18615, PVLB_25410), as in step 1 of reaction sequence 1.
2) Formamidopyrimidine nucleoside triphosphate => 2,5-Diaminopyrimidine nucleoside triphosphate. Reaction R05046 (folE, PVLB_18615, PVLB_25410), as in step 2 of reaction sequence 1.
3) 2,5-Diaminopyrimidine nucleoside triphosphate => 2,5-Diamino-6-(5'-triphosphoryl-3',4'-trihydroxy-2'-oxopentyl)-amino-4-oxopyrimidine. Reaction R05048 (folE, PVLB_18615, PVLB_25410), as in step 3 of reaction sequence 1.
4) 2,5-Diamino-6-(5'-triphosphoryl-3',4'-trihydroxy-2'-oxopentyl)-amino-4-oxopyrimidine => 7,8-Dihydroneopterin 3'-triphosphate. Reaction R04639 (folE, PVLB_18615, PVLB_25410), as in step 4 of reaction sequence 1.
5) 7,8-Dihydroneopterin 3'-triphosphate => Dihydroneopterin phosphate. Reaction R04638.
6) Dihydroneopterin phosphate => 7,8-Dihydroneopterin. Reaction R04621.
7) 7,8-Dihydroneopterin => 6-(Hydroxymethyl)-7,8-dihydropterin. 7,8-Dihydroneopterin <=> Glycolaldehyde + 6-(Hydroxymethyl)-7,8-dihydropterin (R03504, EC 4.1.2.25). Catalysed by 7,8-dihydroneopterin aldolase/epimerase/oxygenase: PVLB_23245.
8) 6-(Hydroxymethyl)-7,8-dihydropterin => 6-Hydroxymethyl-7,8-dihydropterin diphosphate. ATP + 6-(Hydroxymethyl)-7,8-dihydropterin <=> AMP + 6-Hydroxymethyl-7,8-dihydropterin diphosphate (R03503, EC 2.7.6.3). Catalysed by 2-amino-4-hydroxy-6-hydroxymethyldihydropteridine diphosphokinase: PVLB_03595, PVLB_23240.
9) From the product of step 7: 6-(Hydroxymethyl)-7,8-dihydropterin => Dihydropteroate. 6-(Hydroxymethyl)-7,8-dihydropterin + 4-Aminobenzoate <=> Dihydropteroate + H2O (R03066, EC 2.5.1.15). Catalysed by dihydropteroate synthase: PVLB_03495.
10) From the product of step 8: 6-Hydroxymethyl-7,8-dihydropterin diphosphate => Dihydropteroate. 6-Hydroxymethyl-7,8-dihydropterin diphosphate + 4-Aminobenzoate <=> Diphosphate + Dihydropteroate (R03067, EC 2.5.1.15). Catalysed by dihydropteroate synthase: PVLB_03495.
11) Dihydropteroate => Dihydrofolate. ATP + Dihydropteroate + L-Glutamate <=> ADP + Orthophosphate + Dihydrofolate (R02237, EC 6.3.2.12, 6.3.2.17). Catalysed by dihydrofolate synthase / folylpolyglutamate synthase: PVLB_07370.
12) Dihydrofolate <=> Tetrahydrofolate. Tetrahydrofolate + NAD+ <=> Dihydrofolate + NADH + H+ (R00936, EC 1.5.1.3). Catalysed by dihydrofolate reductase: PVLB_01410; dihydromonapterin reductase / dihydrofolate reductase: PVLB_03975. Alternatively: Tetrahydrofolate + NADP+ <=> Dihydrofolate + NADPH + H+ (R00939, EC 1.5.1.3). Catalysed by dihydrofolate reductase: PVLB_01410; dihydromonapterin reductase / dihydrofolate reductase: PVLB_03975.

## Further reactions
- GTP => 2,5-Diamino-6-(5-phospho-D-ribosylamino)pyrimidin-4(3H)-one. GTP + 4 H2O <=> Formate + 2,5-Diamino-6-(5-phospho-D-ribosylamino)pyrimidin-4(3H)-one + 2 Orthophosphate (R00425, EC 3.5.4.25). Catalysed by GTP cyclohydrolase II: ribA (PVLB_22595); 3,4-dihydroxy 2-butanone 4-phosphate synthase / GTP cyclohydrolase II: PVLB_10140, PVLB_22625.
- 7,8-Dihydroneopterin 3'-triphosphate => 6-Pyruvoyltetrahydropterin. 7,8-Dihydroneopterin 3'-triphosphate <=> 6-Pyruvoyltetrahydropterin + Triphosphate (R04286, EC 4.2.3.12). Catalysed by 6-pyruvoyltetrahydropterin/6-carboxytetrahydropterin synthase: PVLB_08415.
- 7,8-Dihydroneopterin => 7,8-Dihydroxanthopterin. 7,8-Dihydroneopterin + Oxygen <=> 7,8-Dihydroxanthopterin + Formate + Glycolaldehyde (R11037, EC 1.13.11.81). Catalysed by 7,8-dihydroneopterin aldolase/epimerase/oxygenase: PVLB_23245.
- 7,8-Dihydroneopterin <=> 7,8-Dihydromonapterin (R11073, EC 5.1.99.8). Catalysed by 7,8-dihydroneopterin aldolase/epimerase/oxygenase: PVLB_23245.
- 7,8-Dihydromonapterin => 5,6,7,8-Tetrahydromonapterin. 5,6,7,8-Tetrahydromonapterin + NADP+ <=> 7,8-Dihydromonapterin + NADPH + H+ (R11019, EC 1.5.1.50). Catalysed by dihydromonapterin reductase / dihydrofolate reductase: PVLB_03975.
- Dihydrofolate <=> Folate. Dihydrofolate + NAD+ <=> Folate + NADH + H+ (R02235, EC 1.5.1.3). Catalysed by dihydrofolate reductase: PVLB_01410.
- Folate => Tetrahydrofolate. Tetrahydrofolate + 2 NAD+ <=> Folate + 2 NADH + 2 H+ (R00937, EC 1.5.1.3). Catalysed by dihydrofolate reductase: PVLB_01410.
- Tetrahydrofolate <=> THF-L-glutamate. ATP + Tetrahydrofolate + L-Glutamate <=> ADP + Orthophosphate + THF-L-glutamate (R00942, EC 6.3.2.17). Catalysed by dihydrofolate synthase / folylpolyglutamate synthase: PVLB_07370.
- Folate => Tetrahydrofolate. Tetrahydrofolate + 2 NADP+ <=> Folate + 2 NADPH + 2 H+ (R00940, EC 1.5.1.3). Catalysed by dihydrofolate reductase: PVLB_01410.
- Dihydrofolate <=> Folate. Dihydrofolate + NADP+ <=> Folate + NADPH + H+ (R02236, EC 1.5.1.3). Catalysed by dihydrofolate reductase: PVLB_01410.
- Tetrahydrobiopterin => 4a-Hydroxytetrahydrobiopterin. L-Phenylalanine + Tetrahydrobiopterin + Oxygen <=> L-Tyrosine + 4a-Hydroxytetrahydrobiopterin (R07211, EC 1.14.16.1). Catalysed by phenylalanine-4-hydroxylase: phhA (PVLB_17595).
- 4a-Hydroxytetrahydrobiopterin => Dihydrobiopterin. 4a-Hydroxytetrahydrobiopterin <=> Dihydrobiopterin + H2O (R04734, EC 4.2.1.96). Catalysed by 4a-hydroxytetrahydrobiopterin dehydratase: phhB (PVLB_17600).
- 7,8-Dihydrobiopterin => Tetrahydrobiopterin. Tetrahydrobiopterin + NADP+ <=> 7,8-Dihydrobiopterin + NADPH + H+ (R11765, EC 1.5.1.3). Catalysed by dihydrofolate reductase: PVLB_01410.
- Molybdoenzyme molybdenum cofactor => Guanylyl molybdenum cofactor. Molybdoenzyme molybdenum cofactor + GTP <=> Guanylyl molybdenum cofactor + Diphosphate (R11581, EC 2.7.7.77). Catalysed by molybdenum cofactor guanylyltransferase: mobA (PVLB_12790).
- Molybdoenzyme molybdenum cofactor => Cytidylyl molybdenum cofactor. Molybdoenzyme molybdenum cofactor + CTP <=> Cytidylyl molybdenum cofactor + Diphosphate (R11582, EC 2.7.7.76). Catalysed by molybdenum cofactor cytidylyltransferase: PVLB_11305.
- Chorismate => 4-Amino-4-deoxychorismate. Chorismate + L-Glutamine <=> 4-Amino-4-deoxychorismate + L-Glutamate (R01716, EC 2.6.1.85). Catalysed by para-aminobenzoate synthetase component I: PVLB_08355.
- 4-Amino-4-deoxychorismate => 4-Aminobenzoate. 4-Amino-4-deoxychorismate <=> 4-Aminobenzoate + Pyruvate (R05553, EC 4.1.3.38). Catalysed by 4-amino-4-deoxychorismate lyase: PVLB_07190.
- THF-polyglutamate <=> THF-polyglutamate. ATP + THF-polyglutamate(n) + L-Glutamate <=> ADP + Orthophosphate + THF-polyglutamate(n+1) (R04241, EC 6.3.2.17). Catalysed by dihydrofolate synthase / folylpolyglutamate synthase: PVLB_07370.

Name of this pathway: Folate biosynthesis - Pseudomonas sp. VLB120
KEGG pathway psv00790
Class: Metabolism > Metabolism of cofactors and vitamins

## Modules complete in this genome
- Molybdenum cofactor biosynthesis, GTP => molybdenum cofactor (M00880)
- PreQ1 biosynthesis, GTP => 7-Aminomethyl-7-deazaguanine (M00988)
